# Cardiolipin Biosynthesis CL(15:0/16:0/i-16:0/i-22:0) (SMP0204838)

Organism: Homo sapiens
Category: Metabolite Pathway / Metabolic

## Description
Cardiolipin (CL) is an important component of the inner mitochondrial membrane where it constitutes about 20% of the total lipid composition. It is essential for the optimal function of numerous enzymes that are involved in mitochondrial energy metabolism (Wikipedia). Cardiolipin biosynthesis occurs mainly in the mitochondria, but there also exists an alternative synthesis route for CDP-diacylglycerol that takes place in the endoplasmic reticulum. This second route may supplement this pathway. All membrane-localized enzymes are coloured dark green in the image. First, dihydroxyacetone phosphate (or glycerone phosphate) from glycolysis is used by the cytosolic enzyme glycerol-3-phosphate dehydrogenase [NAD(+)] to synthesize sn-glycerol 3-phosphate. Second, the mitochondrial outer membrane enzyme glycerol-3-phosphate acyltransferase esterifies an acyl-group to the sn-1 position of sn-glycerol 3-phosphate to form 1-acyl-sn-glycerol 3-phosphate (lysophosphatidic acid or LPA). Third, the enzyme 1-acyl-sn-glycerol-3-phosphate acyltransferase converts LPA into phosphatidic acid (PA or 1,2-diacyl-sn-glycerol 3-phosphate) by esterifying an acyl-group to the sn-2 position of the glycerol backbone. PA is then transferred to the inner mitochondrial membrane to continue cardiolipin synthesis. Fourth, magnesium-dependent phosphatidate cytidylyltransferase catalyzes the conversion of PA into CDP-diacylglycerol. Fifth, CDP-diacylglycerol--glycerol-3-phosphate 3-phosphatidyltransferase synthesizes phosphatidylglycerophosphate (PGP). Sixth, phosphatidylglycerophosphatase and protein-tyrosine phosphatase dephosphorylates PGP to form phosphatidylglycerol (PG). Last, cardiolipin synthase catalyzes the synthesis of cardiolipin by transferring a phosphatidyl group from a second CDP-diacylglycerol to PG. It requires a divalent metal cation cofactor.

## Proteins
Glycerol-3-phosphate dehydrogenase [NAD(+)], cytoplasmic (GPD1, P21695); 1-Acyl-sn-glycerol-3-phosphate acyltransferase epsilon (AGPAT5, Q9NUQ2); Phosphatidate cytidylyltransferase 2 (CDS2, O95674); CDP-diacylglycerol--glycerol-3-phosphate 3-phosphatidyltransferase, mitochondrial (PGS1, Q32NB8); Phosphatidylglycerophosphatase and protein-tyrosine phosphatase 1 (PTPMT1, Q8WUK0); Cardiolipin synthase (CRLS1, Q9UJA2); Glycerol-3-phosphate acyltransferase

## Genes in the diagram
GPAM

## Metabolites
CDP-DG(15:0/16:0); CDP-DG(i-16:0/i-22:0); Coenzyme A; Cytidine monophosphate; Cytidine triphosphate; Dihydroxyacetone phosphate; Glycerol 3-phosphate; Hydrogen Ion; LysoPA(15:0/0:0); NAD; NADH; PA(15:0/16:0); Pentadecanoyl-CoA; PG(16:0/16:0); PGP(15:0/16:0); Phosphate; Pyrophosphate; Water

## Reactions among these elements
1. Dihydroxyacetone phosphate + NADH => Glycerol 3-phosphate + NAD; catalyst: Glycerol-3-phosphate dehydrogenase [NAD(+)], cytoplasmic (GPD1)
2. CDP-DG(15:0/16:0) + Glycerol 3-phosphate => PGP(15:0/16:0) + Cytidine monophosphate; catalyst: CDP-diacylglycerol--glycerol-3-phosphate 3-phosphatidyltransferase, mitochondrial
3. Pentadecanoyl-CoA + Glycerol 3-phosphate => Coenzyme A + LysoPA(15:0/0:0); catalyst: Glycerol-3-phosphate acyltransferase (GPAM), glycerol-3-phosphate acyltransferase

## References
PMID 16678169, PMID 21173190, PMID 22409430, PMID 18238778, PMID 16460752, PMID 24549054, PMID 7772607, PMID 14702039, PMID 17974005